Pathway: Metabolic pathways - Hemiscyllium ocellatum (epaulette shark) (part 2 of 12)
KEGG pathway hoc01100
Organism: Hemiscyllium ocellatum (epaulette shark) (Eukaryotes > Animals > other Vertebrates > Cartilaginous fishes)
Genes are placed on KEGG's reference pathway by orthology. The organism may not use every step.

## De novo purine biosynthesis, PRPP + glutamine => IMP (module M00048, complete in this genome)
  Alternative to steps 6-7: Aminoimidazole ribotide <=> 1-(5-Phospho-D-ribosyl)-5-amino-4-imidazolecarboxylate. 1-(5-Phospho-D-ribosyl)-5-amino-4-imidazolecarboxylate <=> Aminoimidazole ribotide + CO2 (R04209, EC 4.1.1.21). Catalysed by phosphoribosylaminoimidazole carboxylase / phosphoribosylaminoimidazole-succinocarboxamide synthase: paics (132819206).
(8) 1-(5-Phospho-D-ribosyl)-5-amino-4-imidazolecarboxylate <=> 1-(5'-Phosphoribosyl)-5-amino-4-(N-succinocarboxamide)-imidazole. ATP + 1-(5-Phospho-D-ribosyl)-5-amino-4-imidazolecarboxylate + L-Aspartate <=> ADP + Orthophosphate + 1-(5'-Phosphoribosyl)-5-amino-4-(N-succinocarboxamide)-imidazole (R04591, EC 6.3.2.6). Catalysed by phosphoribosylaminoimidazole carboxylase / phosphoribosylaminoimidazole-succinocarboxamide synthase: paics.
(9) 1-(5'-Phosphoribosyl)-5-amino-4-(N-succinocarboxamide)-imidazole <=> 1-(5'-Phosphoribosyl)-5-amino-4-imidazolecarboxamide. 1-(5'-Phosphoribosyl)-5-amino-4-(N-succinocarboxamide)-imidazole <=> Fumarate + 1-(5'-Phosphoribosyl)-5-amino-4-imidazolecarboxamide (R04559, EC 4.3.2.2). Catalysed by adenylosuccinate lyase: adsl (132831518).
(10) 1-(5'-Phosphoribosyl)-5-amino-4-imidazolecarboxamide <=> 1-(5'-Phosphoribosyl)-5-formamido-4-imidazolecarboxamide. 10-Formyltetrahydrofolate + 1-(5'-Phosphoribosyl)-5-amino-4-imidazolecarboxamide <=> Tetrahydrofolate + 1-(5'-Phosphoribosyl)-5-formamido-4-imidazolecarboxamide (R04560, EC 2.1.2.3). Catalysed by phosphoribosylaminoimidazolecarboxamide formyltransferase / IMP cyclohydrolase: atic (132817591).
(11) 1-(5'-Phosphoribosyl)-5-formamido-4-imidazolecarboxamide <=> IMP. IMP + H2O <=> 1-(5'-Phosphoribosyl)-5-formamido-4-imidazolecarboxamide (R01127, EC 3.5.4.10). Catalysed by phosphoribosylaminoimidazolecarboxamide formyltransferase / IMP cyclohydrolase: atic.

## Lysine degradation, lysine => saccharopine => acetoacetyl-CoA (module M00032, complete in this genome)
(1) L-Lysine <=> N6-(L-1,3-Dicarboxypropyl)-L-lysine. N6-(L-1,3-Dicarboxypropyl)-L-lysine + NADP+ + H2O <=> L-Lysine + 2-Oxoglutarate + NADPH + H+ (R00716, EC 1.5.1.8). Catalysed by alpha-aminoadipic semialdehyde synthase: aass (132824761).
(2) N6-(L-1,3-Dicarboxypropyl)-L-lysine <=> L-2-Aminoadipate 6-semialdehyde. N6-(L-1,3-Dicarboxypropyl)-L-lysine + NAD+ + H2O <=> L-Glutamate + L-2-Aminoadipate 6-semialdehyde + NADH + H+ (R02313, EC 1.5.1.9). Catalysed by alpha-aminoadipic semialdehyde synthase: aass.
(3) L-2-Aminoadipate 6-semialdehyde <=> L-2-Aminoadipate. L-2-Aminoadipate 6-semialdehyde + NAD+ + H2O <=> L-2-Aminoadipate + NADH + H+ (R03102, EC 1.2.1.31). Catalysed by aldehyde dehydrogenase family 7 member A1: aldh7a1 (132823781). Alternatively: L-2-Aminoadipate 6-semialdehyde + NADP+ + H2O <=> L-2-Aminoadipate + NADPH + H+ (R03103, EC 1.2.1.31). Catalysed by aldehyde dehydrogenase family 7 member A1: aldh7a1.
(4) L-2-Aminoadipate <=> 2-Oxoadipate. L-2-Aminoadipate + 2-Oxoglutarate <=> 2-Oxoadipate + L-Glutamate (R01939, EC 2.6.1.39). Catalysed by kynurenine/2-aminoadipate aminotransferase: aadat (132821959).
(5) 2-Oxoadipate + Enzyme N6-(lipoyl)lysine => [Dihydrolipoyllysine-residue succinyltransferase] S-glutaryldihydrolipoyllysine. 2-Oxoadipate + Enzyme N6-(lipoyl)lysine <=> [Dihydrolipoyllysine-residue succinyltransferase] S-glutaryldihydrolipoyllysine + CO2 (R01940, EC 1.2.4.-). Catalysed by 2-oxoadipate dehydrogenase E1 component: dhtkd1 (132826644). Alternatively: 2-Oxoadipate + Thiamin diphosphate <=> 4-Carboxy-1-hydroxybutyryl-ThPP + CO2 (R13166, EC 1.2.4.-). Catalysed by 2-oxoadipate dehydrogenase E1 component: dhtkd1. Then: 4-Carboxy-1-hydroxybutyryl-ThPP + Enzyme N6-(lipoyl)lysine <=> [Dihydrolipoyllysine-residue succinyltransferase] S-glutaryldihydrolipoyllysine + Thiamin diphosphate (R13167, EC 1.2.4.-). Catalysed by 2-oxoadipate dehydrogenase E1 component: dhtkd1.
(6) [Dihydrolipoyllysine-residue succinyltransferase] S-glutaryldihydrolipoyllysine => Glutaryl-CoA. Glutaryl-CoA + Enzyme N6-(dihydrolipoyl)lysine <=> CoA + [Dihydrolipoyllysine-residue succinyltransferase] S-glutaryldihydrolipoyllysine (R02571, EC 2.3.1.61). Catalysed by 2-oxoglutarate dehydrogenase E2 component (dihydrolipoamide succinyltransferase): dlst (132818400).
  Alternative to steps 5-6: 2-Oxoadipate <=> Glutaryl-CoA. 2-Oxoadipate + CoA + NAD+ <=> Glutaryl-CoA + CO2 + NADH + H+ (R01933, EC 1.2.1.-). Catalysed by dihydrolipoyl dehydrogenase: dldh (132826818); 2-oxoglutarate dehydrogenase E2 component (dihydrolipoamide succinyltransferase): dlst; 2-oxoadipate dehydrogenase E1 component: dhtkd1.
(7) New starting compound: Enzyme N6-(dihydrolipoyl)lysine <=> Enzyme N6-(lipoyl)lysine. Enzyme N6-(dihydrolipoyl)lysine + NAD+ <=> Enzyme N6-(lipoyl)lysine + NADH + H+ (R07618, EC 1.8.1.4). Catalysed by dihydrolipoyl dehydrogenase: dldh.
(8) From the product of step 6: Glutaryl-CoA <=> Crotonoyl-CoA. Glutaryl-CoA + Electron-transferring flavoprotein <=> Crotonoyl-CoA + Reduced electron-transferring flavoprotein + CO2 (R02488, EC 1.3.8.6). Catalysed by glutaryl-CoA dehydrogenase: 132835983.
(9) Crotonoyl-CoA <=> (S)-3-Hydroxybutanoyl-CoA. Reaction R03026 (echs1, 132835039), as in step 26 of module M00087.
(10) (S)-3-Hydroxybutanoyl-CoA <=> Acetoacetyl-CoA. Reaction R01975 (hadh), as in step 27 of module M00087.

## Methionine salvage pathway (module M00034, complete in this genome)
(1) L-Methionine <=> S-Adenosyl-L-methionine. Orthophosphate + Diphosphate + S-Adenosyl-L-methionine <=> ATP + L-Methionine + H2O (R00177, EC 2.5.1.6). Catalysed by S-adenosylmethionine synthetase: mat2b (132823474), 132834991, mat2ab (132836954).
(2) S-Adenosyl-L-methionine <=> S-Adenosylmethioninamine. S-Adenosyl-L-methionine + H+ <=> S-Adenosylmethioninamine + CO2 (R00178, EC 4.1.1.50). Catalysed by S-adenosylmethionine decarboxylase: amd1 (132831219).
(3) S-Adenosylmethioninamine <=> 5'-Methylthioadenosine. S-Adenosylmethioninamine + Putrescine <=> 5'-Methylthioadenosine + Spermidine (R01920, EC 2.5.1.16). Catalysed by spermidine synthase: srm (132833664).
(4) 5'-Methylthioadenosine <=> 5-Methylthio-D-ribose. Reaction R01401. No gene is listed for this step.
(5) 5-Methylthio-D-ribose <=> S-Methyl-5-thio-D-ribose 1-phosphate. Reaction R04143. No gene is listed for this step.
  Alternative to steps 4-5: 5'-Methylthioadenosine <=> S-Methyl-5-thio-D-ribose 1-phosphate. 5'-Methylthioadenosine + Orthophosphate <=> Adenine + S-Methyl-5-thio-D-ribose 1-phosphate (R01402, EC 2.4.2.28). Catalysed by 5'-methylthioadenosine phosphorylase: mtap (132829392); purine-nucleoside/S-methyl-5'-thioadenosine phosphorylase / adenosine deaminase: lacc1 (132820675).
(6) S-Methyl-5-thio-D-ribose 1-phosphate <=> S-Methyl-5-thio-D-ribulose 1-phosphate (R04420, EC 5.3.1.23). Catalysed by methylthioribose-1-phosphate isomerase: mri1 (132835915).
(7) S-Methyl-5-thio-D-ribulose 1-phosphate <=> 2,3-Diketo-5-methylthiopentyl-1-phosphate. S-Methyl-5-thio-D-ribulose 1-phosphate <=> 2,3-Diketo-5-methylthiopentyl-1-phosphate + H2O (R07392, EC 4.2.1.109). Catalysed by methylthioribulose-1-phosphate dehydratase: apip (132824143).
(8) 2,3-Diketo-5-methylthiopentyl-1-phosphate <=> 2-Hydroxy-3-keto-5-methylthiopentenyl-1-phosphate. Reaction R07393. No gene is listed for this step.
(9) 2-Hydroxy-3-keto-5-methylthiopentenyl-1-phosphate <=> 1,2-Dihydroxy-5-(methylthio)pent-1-en-3-one. Reaction R07394. No gene is listed for this step.
  Alternative to steps 8-9: 2,3-Diketo-5-methylthiopentyl-1-phosphate <=> 1,2-Dihydroxy-5-(methylthio)pent-1-en-3-one. 2,3-Diketo-5-methylthiopentyl-1-phosphate + H2O <=> 1,2-Dihydroxy-5-(methylthio)pent-1-en-3-one + Orthophosphate (R07395, EC 3.1.3.77). Catalysed by enolase-phosphatase E1: enoph1 (132816163).
(10) 1,2-Dihydroxy-5-(methylthio)pent-1-en-3-one <=> 4-Methylthio-2-oxobutanoic acid. 1,2-Dihydroxy-5-(methylthio)pent-1-en-3-one + Oxygen <=> 4-Methylthio-2-oxobutanoic acid + Formate (R07364, EC 1.13.11.54). Catalysed by 1,2-dihydroxy-3-keto-5-methylthiopentene dioxygenase: adi1 (132834352).
(11) 4-Methylthio-2-oxobutanoic acid <=> L-Methionine. 4-Methylthio-2-oxobutanoic acid + L-Glutamate <=> L-Methionine + 2-Oxoglutarate (R07396, EC 2.6.1.5). Catalysed by tyrosine aminotransferase: tat (132823839).

## Leucine degradation, leucine => acetoacetate + acetyl-CoA (module M00036, complete in this genome)
(1) L-Leucine <=> 4-Methyl-2-oxopentanoate. L-Leucine + 2-Oxoglutarate <=> 4-Methyl-2-oxopentanoate + L-Glutamate (R01090, EC 2.6.1.42). Catalysed by branched-chain amino acid aminotransferase: 132826790, 132831521.
(2) 4-Methyl-2-oxopentanoate + Enzyme N6-(lipoyl)lysine => [Dihydrolipoyllysine-residue (2-methylpropanoyl)transferase] S-(3-methylbutanoyl)dihydrolipoyllysine. 4-Methyl-2-oxopentanoate + Thiamin diphosphate <=> 3-Methyl-1-hydroxybutyl-ThPP + CO2 (R07601, EC 1.2.4.4). Catalysed by 2-oxoisovalerate dehydrogenase E1 component subunit alpha: bckdha (132836565); 2-oxoisovalerate dehydrogenase E1 component subunit beta: bckdhb (132831523). Then: 3-Methyl-1-hydroxybutyl-ThPP + Enzyme N6-(lipoyl)lysine <=> [Dihydrolipoyllysine-residue (2-methylpropanoyl)transferase] S-(3-methylbutanoyl)dihydrolipoyllysine + Thiamin diphosphate (R07602, EC 1.2.4.4). Catalysed by 2-oxoisovalerate dehydrogenase E1 component subunit alpha: bckdha; 2-oxoisovalerate dehydrogenase E1 component subunit beta: bckdhb.
(3) [Dihydrolipoyllysine-residue (2-methylpropanoyl)transferase] S-(3-methylbutanoyl)dihydrolipoyllysine <=> 3-Methylbutanoyl-CoA + Enzyme N6-(dihydrolipoyl)lysine. 3-Methylbutanoyl-CoA + Enzyme N6-(dihydrolipoyl)lysine <=> CoA + [Dihydrolipoyllysine-residue (2-methylpropanoyl)transferase] S-(3-methylbutanoyl)dihydrolipoyllysine (R04097, EC 2.3.1.168). Catalysed by 2-oxoisovalerate dehydrogenase E2 component (dihydrolipoyl transacylase): dbt (132818695).
(4) Enzyme N6-(dihydrolipoyl)lysine <=> Enzyme N6-(lipoyl)lysine. Reaction R07618 (dldh), as in step 7 of module M00032.
(5) From the product of step 3: 3-Methylbutanoyl-CoA <=> 3-Methylcrotonyl-CoA. 3-Methylbutanoyl-CoA + FAD <=> 3-Methylcrotonyl-CoA + FADH2 (R04095, EC 1.3.8.4, 1.3.8.7). Catalysed by acyl-CoA dehydrogenase: acadm; isovaleryl-CoA dehydrogenase: ivd (132818103).
(6) 3-Methylcrotonyl-CoA <=> 3-Methylglutaconyl-CoA. ATP + 3-Methylcrotonyl-CoA + HCO3- <=> ADP + Orthophosphate + 3-Methylglutaconyl-CoA (R04138, EC 6.4.1.4). Catalysed by 3-methylcrotonyl-CoA carboxylase alpha subunit: mccc1 (132821856); 3-methylcrotonyl-CoA carboxylase beta subunit: si:ch211-198n5.11 (132818733), mccc2 (132822855).
(7) 3-Methylglutaconyl-CoA <=> (S)-3-Hydroxy-3-methylglutaryl-CoA. (S)-3-Hydroxy-3-methylglutaryl-CoA <=> 3-Methylglutaconyl-CoA + H2O (R02085, EC 4.2.1.18). Catalysed by methylglutaconyl-CoA hydratase: auh (132828354).
(8) (S)-3-Hydroxy-3-methylglutaryl-CoA <=> Acetoacetate. (S)-3-Hydroxy-3-methylglutaryl-CoA <=> Acetyl-CoA + Acetoacetate (R01360, EC 4.1.3.4). Catalysed by hydroxymethylglutaryl-CoA lyase: hmgcl (132829981), hmgcll1 (132835899).

## N-glycan biosynthesis, complex type (module M00075, complete in this genome)
(1) (GlcNAc)3 (Man)5 (Asn)1 <=> (GlcNAc)3 (Man)3 (Asn)1. G00013 + 2 H2O <=> G00014 + 2 alpha-D-Mannose (R05984, EC 3.2.1.114). Catalysed by alpha-mannosidase II: man2a1 (132823439), man2a2 (132834639).
(2) (GlcNAc)3 (Man)3 (Asn)1 <=> (GlcNAc)4 (Man)3 (Asn)1. UDP-N-acetyl-D-glucosamine + G00014 <=> UDP + G00015 (R05985, EC 2.4.1.143). Catalysed by alpha-1,6-mannosyl-glycoprotein beta-1,2-N-acetylglucosaminyltransferase: mgat2 (132818348).
(3) (GlcNAc)4 (Man)3 (Asn)1 <=> (GlcNAc)5 (Man)3 (Asn)1. UDP-N-acetyl-D-glucosamine + G00015 <=> UDP + G00019 (R05986, EC 2.4.1.144). Catalysed by beta-1,4-mannosyl-glycoprotein beta-1,4-N-acetylglucosaminyltransferase: 132831131.
(4) From the product of step 2: (GlcNAc)4 (Man)3 (Asn)1 <=> (GlcNAc)5 (Man)3 (Asn)1. UDP-N-acetyl-D-glucosamine + G00015 <=> UDP + G00020 (R05987, EC 2.4.1.145). Catalysed by alpha-1,3-mannosylglycoprotein beta-1,4-N-acetylglucosaminyltransferase A/B: mgat4a (132816524), mgat4b (132823286), 132833376.
(5) (GlcNAc)5 (Man)3 (Asn)1 <=> (GlcNAc)6 (Man)3 (Asn)1. UDP-N-acetyl-D-glucosamine + G00020 <=> UDP + G00021 (R05991, EC 2.4.1.155). Catalysed by alpha-1,3(6)-mannosylglycoprotein beta-1,6-N-acetyl-glucosaminyltransferase: 132815671, mgat5 (132817057); mannosyl alpha-1,6-glycoprotein beta-1,6-N-acetyl-glucosaminyltransferase, isozyme B: mgat5b (132827975).
(6) (GlcNAc)6 (Man)3 (Asn)1 <=> (GlcNAc)7 (Man)3 (Asn)1. UDP-N-acetyl-D-glucosamine + G00021 <=> UDP + G00022 (R05992, EC 2.4.1.201). Catalysed by alpha-1,3-mannosylglycoprotein beta-1,4-N-acetylglucosaminyltransferase C: 132824468, mgat4c (132824660), 132828418.
(7) From the product of step 2: (GlcNAc)4 (Man)3 (Asn)1 <=> Core fucose. GDP-L-fucose + G00015 <=> GDP + Core fucose (R05988, EC 2.4.1.68). Catalysed by glycoprotein 6-alpha-L-fucosyltransferase: 132818134.
(8) Core fucose <=> (Gal)2 (GlcNAc)4 (LFuc)1 (Man)3 (Asn)1. 2 UDP-D-galactose + Core fucose <=> 2 UDP + G00017 (R05989, EC 2.4.1.38). Catalysed by beta-1,4-galactosyltransferase 1: 132825309, 132828965; beta-1,4-galactosyltransferase 2: b4galt2 (132819121); beta-1,4-galactosyltransferase 3: b4galt3 (132809328), 132816705, 132833857, 132833873, 132834006, 132834019.
(9) (Gal)2 (GlcNAc)4 (LFuc)1 (Man)3 (Asn)1 <=> DS 3. 2 CMP-N-acetylneuraminate + G00017 <=> 2 CMP + DS 3 (R05990, EC 2.4.3.1). Catalysed by beta-galactoside alpha-2,6-sialyltransferase (sialyltransferase 1): 132821921.

## Adenine ribonucleotide degradation, AMP => Urate (module M00958, complete in this genome)
(1) AMP <=> IMP. AMP + H2O <=> IMP + Ammonia (R00181, EC 3.5.4.6). Catalysed by AMP deaminase: 132824460, 132828346, ampd1 (132828444).
(2) IMP <=> Inosine. IMP + H2O <=> Inosine + Orthophosphate (R01126, EC 3.1.3.5). Catalysed by 5'-nucleotidase: 132811747, 132824418, 132825359, nt5c2a (132826324), 132830108, 132834839, 132836067, 132836945; 5'-nucleotidase: nt5e (132819468).
(3) From the substrate of step 1: AMP <=> Adenosine. AMP + H2O <=> Adenosine + Orthophosphate (R00183, EC 3.1.3.5). Catalysed by 5'-nucleotidase: 132811747, 132824418, 132825359, nt5c2a, 132830108, 132834839, 132836067, 132836945; 5'-nucleotidase: nt5e.
(4) Adenosine <=> Inosine. Adenosine + H2O <=> Inosine + Ammonia (R01560, EC 3.5.4.4). Catalysed by adenosine deaminase: 132815304, 132822737; purine-nucleoside/S-methyl-5'-thioadenosine phosphorylase / adenosine deaminase: lacc1; adenosine deaminase CECR1: ada2a (132824946).
(5) Inosine <=> Hypoxanthine. Inosine + Orthophosphate <=> Hypoxanthine + alpha-D-Ribose 1-phosphate (R01863, EC 2.4.2.1). Catalysed by purine-nucleoside phosphorylase: 132808021, pnp4a (132822809), pnp6 (132823808); purine-nucleoside/S-methyl-5'-thioadenosine phosphorylase / adenosine deaminase: lacc1.
(6) Hypoxanthine <=> Xanthine. Hypoxanthine + NAD+ + H2O <=> Xanthine + NADH + H+ (R01768, EC 1.17.1.4). Catalysed by xanthine dehydrogenase/oxidase: 132822947, 132822962, xdh (132835115). Alternatively: Hypoxanthine + Oxygen + H2O <=> Xanthine + Hydrogen peroxide (R01769, EC 1.17.3.2). Catalysed by xanthine dehydrogenase/oxidase: 132822947, 132822962, xdh.
(7) Xanthine <=> Urate. Xanthine + NAD+ + H2O <=> Urate + NADH + H+ (R02103, EC 1.17.1.4). Catalysed by xanthine dehydrogenase/oxidase: 132822947, 132822962, xdh. Alternatively: Xanthine + H2O + Oxygen <=> Urate + Hydrogen peroxide (R02107, EC 1.17.3.2). Catalysed by xanthine dehydrogenase/oxidase: 132822947, 132822962, xdh.

## Deoxyribonucleotide biosynthesis, ADP/GDP/CDP/UDP => dATP/dGTP/dCTP/dUTP (module M00053, complete in this genome)
(1) ADP <=> dADP. dADP + Thioredoxin disulfide + H2O <=> Thioredoxin + ADP (R02017, EC 1.17.4.1). Catalysed by ribonucleoside-diphosphate reductase subunit M1: rrm1 (132816590); ribonucleoside-diphosphate reductase subunit M2: 132807804, rrm2l (132829831).
(2) dADP <=> dATP. ATP + dADP <=> ADP + dATP (R01137, EC 2.7.4.6). Catalysed by nucleoside-diphosphate kinase: nme6 (132819317), nme7 (132821066), nme3 (132825128), 132825422, 132827732; adenylate/nucleoside-diphosphate kinase: ak9 (132835196).
(3) New starting compound: GDP <=> dGDP. dGDP + Thioredoxin disulfide + H2O <=> GDP + Thioredoxin (R02019, EC 1.17.4.1). Catalysed by ribonucleoside-diphosphate reductase subunit M1: rrm1; ribonucleoside-diphosphate reductase subunit M2: 132807804, rrm2l.
(4) dGDP <=> dGTP. ATP + dGDP <=> ADP + dGTP (R01857, EC 2.7.4.6). Catalysed by nucleoside-diphosphate kinase: nme6, nme7, nme3, 132825422, 132827732; adenylate/nucleoside-diphosphate kinase: ak9.
(5) New starting compound: CDP <=> dCDP. dCDP + Thioredoxin disulfide + H2O <=> Thioredoxin + CDP (R02024, EC 1.17.4.1). Catalysed by ribonucleoside-diphosphate reductase subunit M1: rrm1; ribonucleoside-diphosphate reductase subunit M2: 132807804, rrm2l.
(6) dCDP <=> dCTP. ATP + dCDP <=> ADP + dCTP (R02326, EC 2.7.4.6). Catalysed by nucleoside-diphosphate kinase: nme6, nme7, nme3, 132825422, 132827732; adenylate/nucleoside-diphosphate kinase: ak9.
(7) New starting compound: UDP <=> dUDP. dUDP + Thioredoxin disulfide + H2O <=> Thioredoxin + UDP (R02018, EC 1.17.4.1). Catalysed by ribonucleoside-diphosphate reductase subunit M1: rrm1; ribonucleoside-diphosphate reductase subunit M2: 132807804, rrm2l.
(8) dUDP <=> dUTP. ATP + dUDP <=> ADP + dUTP (R02331, EC 2.7.4.6). Catalysed by nucleoside-diphosphate kinase: nme6, nme7, nme3, 132825422, 132827732; adenylate/nucleoside-diphosphate kinase: ak9.

## Citrate cycle, first carbon oxidation, oxaloacetate => 2-oxoglutarate (module M00010, complete in this genome)
(1) Oxaloacetate + Acetyl-CoA <=> Citrate. Citrate + CoA <=> Acetyl-CoA + H2O + Oxaloacetate (R00351, EC 2.3.3.1). Catalysed by citrate synthase: cs (132808970).
(2) Citrate <=> Isocitrate. Citrate <=> cis-Aconitate + H2O (R01325, EC 4.2.1.3). Catalysed by aconitate hydratase: 132828789, aco2 (132831500). Then: Isocitrate <=> cis-Aconitate + H2O (R01900, EC 4.2.1.3). Catalysed by aconitate hydratase: 132828789, aco2. Alternatively: Citrate <=> Isocitrate (R01324, EC 4.2.1.3). Catalysed by aconitate hydratase: 132828789, aco2.
(3) Isocitrate <=> 2-Oxoglutarate. Isocitrate + NADP+ <=> Oxalosuccinate + NADPH + H+ (R01899, EC 1.1.1.42). Catalysed by isocitrate dehydrogenase: idh1 (132817205), 132822837, idh2 (132834293). Then: Oxalosuccinate <=> 2-Oxoglutarate + CO2 (R00268, EC 1.1.1.42). Catalysed by isocitrate dehydrogenase: idh1, 132822837, idh2. Alternatively: Isocitrate + NADP+ <=> 2-Oxoglutarate + CO2 + NADPH + H+ (R00267, EC 1.1.1.42). Catalysed by isocitrate dehydrogenase: idh1, 132822837, idh2. Alternatively: Isocitrate + NAD+ <=> 2-Oxoglutarate + CO2 + NADH + H+ (R00709, EC 1.1.1.41). Catalysed by isocitrate dehydrogenase (NAD+): idh3b (132820230), idh3a (132834675).

## Glucuronate pathway (uronate pathway) (module M00014, complete in this genome)
(1) UDP-glucose <=> UDP-glucuronate. UDP-glucose + H2O + 2 NAD+ <=> UDP-glucuronate + 2 NADH + 2 H+ (R00286, EC 1.1.1.22). Catalysed by UDPglucose 6-dehydrogenase: ugdh (132815706), 132823297.
(2) UDP-glucuronate <=> beta-D-Glucuronoside. UDP-glucuronate + ROH <=> UDP + beta-D-Glucuronoside (R01383, EC 2.4.1.17). Catalysed by glucuronosyltransferase: 132814027, 132817239, 132817240, 132823138, 132825160, 132834154, 132834155, 132834187, 132834188, 132834189, 132834242, 132834365, 132834366.
(3) beta-D-Glucuronoside <=> D-Glucuronate. H2O + beta-D-Glucuronoside <=> D-Glucuronate + Alcohol (R01478, EC 3.2.1.31). Catalysed by beta-glucuronidase: gusb (132830521); klotho: kl (132816953).
(4) D-Glucuronate <=> L-Gulonate. L-Gulonate + NADP+ <=> D-Glucuronate + NADPH + H+ (R01481, EC 1.1.1.2). Catalysed by alcohol dehydrogenase (NADP+): akr1a1a (132818748), akr1a1b (132819110).
(5) L-Gulonate <=> 3-Dehydro-L-gulonate. L-Gulonate + NAD+ <=> 3-Dehydro-L-gulonate + NADH + H+ (R02640, EC 1.1.1.45). Catalysed by L-gulonate 3-dehydrogenase: cryl1 (132816777).
(6) 3-Dehydro-L-gulonate <=> L-Xylulose. Reaction R01905. No gene is listed for this step.
(7) L-Xylulose <=> Xylitol. Xylitol + NADP+ <=> L-Xylulose + NADPH + H+ (R01904, EC 1.1.1.10). Catalysed by L-xylulose reductase: dcxr (132828038).
(8) Xylitol <=> D-Xylulose. Xylitol + NAD+ <=> D-Xylulose + NADH + H+ (R01896, EC 1.1.1.14). Catalysed by L-iditol 2-dehydrogenase: 132834672, 132834696, 132834711, 132834764.
(9) D-Xylulose <=> D-Xylulose 5-phosphate. ATP + D-Xylulose <=> ADP + D-Xylulose 5-phosphate (R01639, EC 2.7.1.17). Catalysed by xylulokinase: xylb (132816159).

## Heparan sulfate degradation (module M00078, complete in this genome)
(1) Heparan sulfate <=> (GlcA)2 (GlcN)1 (GlcNAc)1 (LIdoA)1 (S)4. Heparan sulfate + H2O <=> Heparan sulfate + G13034 (R07811, EC 3.2.1.166, 3.2.1.-). Catalysed by heparanase: hpse (132833239); heparanase 2: hpse2 (132826537).
(2) (GlcA)2 (GlcN)1 (GlcNAc)1 (LIdoA)1 (S)4 <=> (GlcA)2 (GlcN)1 (GlcNAc)1 (LIdoA)1 (S)3. G13034 + H2O <=> G13035 + Sulfate (R07812, EC 3.1.6.13). Catalysed by iduronate 2-sulfatase: ids (132820098).
(3) (GlcA)2 (GlcN)1 (GlcNAc)1 (LIdoA)1 (S)3 <=> (GlcA)2 (GlcN)1 (GlcNAc)1 (S)3. G13035 + H2O <=> G13036 + L-Iduronic acid (R07813, EC 3.2.1.76). Catalysed by L-iduronidase: idua (132833405).
(4) (GlcA)2 (GlcN)1 (GlcNAc)1 (S)3 <=> (GlcA)2 (GlcN)1 (GlcNAc)1 (S)2. G13036 + H2O <=> G13037 + Sulfate (R07814, EC 3.10.1.1). Catalysed by N-sulfoglucosamine sulfohydrolase: sgsh (132827936).
(5) (GlcA)2 (GlcN)1 (GlcNAc)1 (S)2 <=> (GlcA)2 (GlcNAc)2 (S)2. Acetyl-CoA + G13037 <=> CoA + G13038 (R07815, EC 2.3.1.78). Catalysed by heparan-alpha-glucosaminide N-acetyltransferase: hgsnat (132833357).
(6) (GlcA)2 (GlcNAc)2 (S)2 <=> (GlcA)2 (GlcNAc)1 (S)2. G13038 + H2O <=> G13039 + N-Acetyl-D-glucosamine (R07816, EC 3.2.1.50). Catalysed by alpha-N-acetylglucosaminidase: naglu (132831050).
(7) (GlcA)2 (GlcNAc)1 (S)2 <=> (GlcA)2 (GlcNAc)1 (S)1. Reaction R07817. No gene is listed for this step.
(8) (GlcA)2 (GlcNAc)1 (S)1 <=> (GlcA)1 (GlcNAc)1 (S)1. G13040 + H2O <=> G09660 + D-Glucuronate (R07818, EC 3.2.1.31). Catalysed by beta-glucuronidase: gusb.
(9) (GlcA)1 (GlcNAc)1 (S)1 <=> (GlcA)1 (GlcNAc)1. G09660 + H2O <=> G02632 + Sulfate (R07819, EC 3.1.6.14). Catalysed by N-acetylglucosamine-6-sulfatase: gnsa (132824905), gnsb (132836836).

## beta-Oxidation, peroxisome, VLCFA (module M00861, complete in this genome)
(1) (6Z,9Z,12Z,15Z,18Z,21Z)-Tetracosahexaenoyl-CoA => (2E,6Z,9Z,12Z,15Z,18Z,21Z)-Tetracosaheptaenoyl-CoA. (6Z,9Z,12Z,15Z,18Z,21Z)-Tetracosahexaenoyl-CoA + Oxygen <=> (2E,6Z,9Z,12Z,15Z,18Z,21Z)-Tetracosaheptaenoyl-CoA + Hydrogen peroxide (R07934, EC 1.3.3.6). Catalysed by acyl-CoA oxidase: acox3, acox1.
(2) (2E,6Z,9Z,12Z,15Z,18Z,21Z)-Tetracosaheptaenoyl-CoA => (3R,6Z,9Z,12Z,15Z,18Z,21Z)-3-Hydroxytetracosahexaenoyl-CoA. (3R,6Z,9Z,12Z,15Z,18Z,21Z)-3-Hydroxytetracosahexaenoyl-CoA <=> (2E,6Z,9Z,12Z,15Z,18Z,21Z)-Tetracosaheptaenoyl-CoA + H2O (R07935, EC 4.2.1.119). Catalysed by (3R)-3-hydroxyacyl-CoA dehydrogenase / 3a,7a,12a-trihydroxy-5b-cholest-24-enoyl-CoA hydratase / enoyl-CoA hydratase 2: hsd17b4 (132827888).
(3) (3R,6Z,9Z,12Z,15Z,18Z,21Z)-3-Hydroxytetracosahexaenoyl-CoA => (6Z,9Z,12Z,15Z,18Z,21Z)-3-Oxotetracosahexaenoyl-CoA. (3R,6Z,9Z,12Z,15Z,18Z,21Z)-3-Hydroxytetracosahexaenoyl-CoA + NAD+ <=> (6Z,9Z,12Z,15Z,18Z,21Z)-3-Oxotetracosahexaenoyl-CoA + NADH + H+ (R07936, EC 1.1.1.-). Catalysed by (3R)-3-hydroxyacyl-CoA dehydrogenase / 3a,7a,12a-trihydroxy-5b-cholest-24-enoyl-CoA hydratase / enoyl-CoA hydratase 2: hsd17b4.
(4) (6Z,9Z,12Z,15Z,18Z,21Z)-3-Oxotetracosahexaenoyl-CoA => (4Z,7Z,10Z,13Z,16Z,19Z)-Docosahexaenoyl-CoA. (4Z,7Z,10Z,13Z,16Z,19Z)-Docosahexaenoyl-CoA + Acetyl-CoA <=> CoA + (6Z,9Z,12Z,15Z,18Z,21Z)-3-Oxotetracosahexaenoyl-CoA (R07937, EC 2.3.1.16, 2.3.1.176). Catalysed by acetyl-CoA acyltransferase 1: acaa1; sterol carrier protein 2: scp2a (132818742).
(5) New starting compound: (6Z,9Z,12Z,15Z,18Z)-Tetracosapentaenoyl-CoA => (2E,6Z,9Z,12Z,15Z,18Z)-Tetracosahexaenoyl-CoA. (6Z,9Z,12Z,15Z,18Z)-Tetracosapentaenoyl-CoA + Oxygen <=> (2E,6Z,9Z,12Z,15Z,18Z)-Tetracosahexaenoyl-CoA + Hydrogen peroxide (R07950, EC 1.3.3.6). Catalysed by acyl-CoA oxidase: acox3, acox1.
(6) (2E,6Z,9Z,12Z,15Z,18Z)-Tetracosahexaenoyl-CoA => (3R,6Z,9Z,12Z,15Z,18Z)-3-Hydroxytetracosapentaenoyl-CoA. (3R,6Z,9Z,12Z,15Z,18Z)-3-Hydroxytetracosapentaenoyl-CoA <=> (2E,6Z,9Z,12Z,15Z,18Z)-Tetracosahexaenoyl-CoA + H2O (R07951, EC 4.2.1.119). Catalysed by (3R)-3-hydroxyacyl-CoA dehydrogenase / 3a,7a,12a-trihydroxy-5b-cholest-24-enoyl-CoA hydratase / enoyl-CoA hydratase 2: hsd17b4.
(7) (3R,6Z,9Z,12Z,15Z,18Z)-3-Hydroxytetracosapentaenoyl-CoA => (6Z,9Z,12Z,15Z,18Z)-3-Oxotetracosapentaenoyl-CoA. (3R,6Z,9Z,12Z,15Z,18Z)-3-Hydroxytetracosapentaenoyl-CoA + NAD+ <=> (6Z,9Z,12Z,15Z,18Z)-3-Oxotetracosapentaenoyl-CoA + NADH + H+ (R07952, EC 1.1.1.-). Catalysed by (3R)-3-hydroxyacyl-CoA dehydrogenase / 3a,7a,12a-trihydroxy-5b-cholest-24-enoyl-CoA hydratase / enoyl-CoA hydratase 2: hsd17b4.
(8) (6Z,9Z,12Z,15Z,18Z)-3-Oxotetracosapentaenoyl-CoA => (4Z,7Z,10Z,13Z,16Z)-Docosapentaenoyl-CoA. (4Z,7Z,10Z,13Z,16Z)-Docosapentaenoyl-CoA + Acetyl-CoA <=> CoA + (6Z,9Z,12Z,15Z,18Z)-3-Oxotetracosapentaenoyl-CoA (R07953, EC 2.3.1.16, 2.3.1.176). Catalysed by acetyl-CoA acyltransferase 1: acaa1; sterol carrier protein 2: scp2a.

## Heme biosynthesis, animals and fungi, glycine => heme (module M00868, complete in this genome)
(1) Glycine <=> 5-Aminolevulinate. Succinyl-CoA + Glycine <=> 5-Aminolevulinate + CoA + CO2 (R00830, EC 2.3.1.37). Catalysed by 5-aminolevulinate synthase: 132809102, alas1 (132822304).
(2) 5-Aminolevulinate <=> Porphobilinogen. 2 5-Aminolevulinate <=> Porphobilinogen + 2 H2O (R00036, EC 4.2.1.24). Catalysed by porphobilinogen synthase: alad (132826015).
(3) Porphobilinogen <=> Hydroxymethylbilane. 4 Porphobilinogen + H2O <=> Hydroxymethylbilane + 4 Ammonia (R00084, EC 2.5.1.61). Catalysed by hydroxymethylbilane synthase: hmbsb (132829688).
(4) Hydroxymethylbilane <=> Uroporphyrinogen III. Hydroxymethylbilane <=> Uroporphyrinogen III + H2O (R03165, EC 4.2.1.75). Catalysed by uroporphyrinogen-III synthase: uros (132826259).
(5) Uroporphyrinogen III <=> Coproporphyrinogen III. Uroporphyrinogen III <=> Coproporphyrinogen III + 4 CO2 (R03197, EC 4.1.1.37). Catalysed by uroporphyrinogen decarboxylase: urod (132819126).
(6) Coproporphyrinogen III <=> Protoporphyrinogen IX. Coproporphyrinogen III + Oxygen <=> Protoporphyrinogen IX + 2 CO2 + 2 H2O (R03220, EC 1.3.3.3). Catalysed by coproporphyrinogen III oxidase: cpox (132821140).
(7) Protoporphyrinogen IX <=> Protoporphyrin. Protoporphyrinogen IX + 3 Oxygen <=> Protoporphyrin + 3 Hydrogen peroxide (R03222, EC 1.3.3.4). Catalysed by protoporphyrinogen/coproporphyrinogen III oxidase: ppox (132809329).
(8) Protoporphyrin <=> Heme. Protoporphyrin + Fe2+ <=> Heme + 2 H+ (R00310, EC 4.98.1.1). Catalysed by protoporphyrin/coproporphyrin ferrochelatase: fech (132833587).

## beta-Oxidation, peroxisome, tri/dihydroxycholestanoyl-CoA => choloyl/chenodeoxycholoyl-CoA (module M00862, complete in this genome)
(1) (25S)-3alpha,7alpha,12alpha-Trihydroxy-5beta-cholestan-26-oyl-CoA <=> (24E)-3alpha,7alpha,12alpha-Trihydroxy-5beta-cholest-24-enoyl-CoA. (25S)-3alpha,7alpha,12alpha-Trihydroxy-5beta-cholestan-26-oyl-CoA + Acceptor <=> (24E)-3alpha,7alpha,12alpha-Trihydroxy-5beta-cholest-24-enoyl-CoA + Reduced acceptor (R08735, EC 1.17.99.3). Catalysed by 3alpha,7alpha,12alpha-trihydroxy-5beta-cholestanoyl-CoA 24-hydroxylase: 132822352.
(2) (24E)-3alpha,7alpha,12alpha-Trihydroxy-5beta-cholest-24-enoyl-CoA <=> (24R,25R)-3alpha,7alpha,12alpha,24-Tetrahydroxy-5beta-cholestanoyl-CoA. (24R,25R)-3alpha,7alpha,12alpha,24-Tetrahydroxy-5beta-cholestanoyl-CoA <=> (24E)-3alpha,7alpha,12alpha-Trihydroxy-5beta-cholest-24-enoyl-CoA + H2O (R04813, EC 4.2.1.107). Catalysed by (3R)-3-hydroxyacyl-CoA dehydrogenase / 3a,7a,12a-trihydroxy-5b-cholest-24-enoyl-CoA hydratase / enoyl-CoA hydratase 2: hsd17b4.
(3) (24R,25R)-3alpha,7alpha,12alpha,24-Tetrahydroxy-5beta-cholestanoyl-CoA <=> 3alpha,7alpha,12alpha-Trihydroxy-5beta-24-oxocholestanoyl-CoA. (24R,25R)-3alpha,7alpha,12alpha,24-Tetrahydroxy-5beta-cholestanoyl-CoA + NAD+ <=> 3alpha,7alpha,12alpha-Trihydroxy-5beta-24-oxocholestanoyl-CoA + NADH + H+ (R04812, EC 1.1.1.-). Catalysed by (3R)-3-hydroxyacyl-CoA dehydrogenase / 3a,7a,12a-trihydroxy-5b-cholest-24-enoyl-CoA hydratase / enoyl-CoA hydratase 2: hsd17b4.
(4) 3alpha,7alpha,12alpha-Trihydroxy-5beta-24-oxocholestanoyl-CoA <=> Choloyl-CoA. Propanoyl-CoA + Choloyl-CoA <=> CoA + 3alpha,7alpha,12alpha-Trihydroxy-5beta-24-oxocholestanoyl-CoA (R03719, EC 2.3.1.176). Catalysed by sterol carrier protein 2: scp2a.
(5) New starting compound: (25S)-3alpha,7alpha-Dihydroxy-5beta-cholestanoyl-CoA <=> (24E)-3alpha,7alpha-Dihydroxy-5beta-cholest-24-enoyl-CoA. (25S)-3alpha,7alpha-Dihydroxy-5beta-cholestanoyl-CoA + Acceptor <=> (24E)-3alpha,7alpha-Dihydroxy-5beta-cholest-24-enoyl-CoA + Reduced acceptor (R08740, EC 1.17.99.3). Catalysed by 3alpha,7alpha,12alpha-trihydroxy-5beta-cholestanoyl-CoA 24-hydroxylase: 132822352.
(6) (24E)-3alpha,7alpha-Dihydroxy-5beta-cholest-24-enoyl-CoA <=> (24R,25R)-3alpha,7alpha,24-Trihydroxy-5beta-cholestanoyl-CoA. (24E)-3alpha,7alpha-Dihydroxy-5beta-cholest-24-enoyl-CoA + H2O <=> (24R,25R)-3alpha,7alpha,24-Trihydroxy-5beta-cholestanoyl-CoA (R04809, EC 4.2.1.107). Catalysed by (3R)-3-hydroxyacyl-CoA dehydrogenase / 3a,7a,12a-trihydroxy-5b-cholest-24-enoyl-CoA hydratase / enoyl-CoA hydratase 2: hsd17b4.
(7) (24R,25R)-3alpha,7alpha,24-Trihydroxy-5beta-cholestanoyl-CoA <=> 3alpha,7alpha-Dihydroxy-5beta-24-oxocholestanoyl-CoA. (24R,25R)-3alpha,7alpha,24-Trihydroxy-5beta-cholestanoyl-CoA + NAD+ <=> 3alpha,7alpha-Dihydroxy-5beta-24-oxocholestanoyl-CoA + NADH + H+ (R04810, EC 1.1.1.-). Catalysed by (3R)-3-hydroxyacyl-CoA dehydrogenase / 3a,7a,12a-trihydroxy-5b-cholest-24-enoyl-CoA hydratase / enoyl-CoA hydratase 2: hsd17b4.
(8) 3alpha,7alpha-Dihydroxy-5beta-24-oxocholestanoyl-CoA <=> Chenodeoxycholoyl-CoA. Propanoyl-CoA + Chenodeoxycholoyl-CoA <=> CoA + 3alpha,7alpha-Dihydroxy-5beta-24-oxocholestanoyl-CoA (R04811, EC 2.3.1.176). Catalysed by sterol carrier protein 2: scp2a.

## Ubiquinone biosynthesis, eukaryotes, 4-hydroxybenzoate + polyprenyl-PP => ubiquinone (module M00128, complete in this genome)
(1) 4-Hydroxybenzoate + all-trans-Polyprenyl diphosphate <=> 4-Hydroxy-3-polyprenylbenzoate. all-trans-Polyprenyl diphosphate + 4-Hydroxybenzoate <=> 4-Hydroxy-3-polyprenylbenzoate + Diphosphate (R05000, EC 2.5.1.39). Catalysed by 4-hydroxybenzoate polyprenyltransferase: 132819983.
(2) 4-Hydroxy-3-polyprenylbenzoate <=> 3,4-Dihydroxy-5-polyprenylbenzoate. 4-Hydroxy-3-polyprenylbenzoate + 2 Reduced [2Fe-2S] ferredoxin + Oxygen + 2 H+ <=> 3,4-Dihydroxy-5-polyprenylbenzoate + 2 Oxidized [2Fe-2S] ferredoxin + H2O (R08770, EC 1.14.15.45). Catalysed by 4-hydroxy-3-polyprenylbenzoate 5-hydroxylase / 2-methoxy-6-polyprenylphenol 4-hydroxylase: coq6 (132818407).
(3) 3,4-Dihydroxy-5-polyprenylbenzoate <=> 3-Methoxy-4-hydroxy-5-polyprenylbenzoate. 3,4-Dihydroxy-5-polyprenylbenzoate + S-Adenosyl-L-methionine <=> 3-Methoxy-4-hydroxy-5-polyprenylbenzoate + S-Adenosyl-L-homocysteine (R08771, EC 2.1.1.114). Catalysed by polyprenyldihydroxybenzoate methyltransferase / 3-demethylubiquinol 3-O-methyltransferase: coq3 (132805609).
(4) 3-Methoxy-4-hydroxy-5-polyprenylbenzoate <=> 2-Polyprenyl-6-methoxyphenol. 3-Methoxy-4-hydroxy-5-polyprenylbenzoate <=> 2-Polyprenyl-6-methoxyphenol + CO2 (R08772, EC 4.1.1.130). Catalysed by 4-hydroxy-3-methoxy-5-polyprenylbenzoate decarboxylase: coq4 (132825779).
(5) 2-Polyprenyl-6-methoxyphenol <=> 2-Methoxy-6-all-trans-polyprenyl-1,4-benzoquinol. 2-Polyprenyl-6-methoxyphenol + 2 Reduced [2Fe-2S] ferredoxin + Oxygen + 2 H+ <=> 2-Methoxy-6-all-trans-polyprenyl-1,4-benzoquinol + 2 Oxidized [2Fe-2S] ferredoxin + H2O (R13426, EC 1.14.15.46). Catalysed by 4-hydroxy-3-polyprenylbenzoate 5-hydroxylase / 2-methoxy-6-polyprenylphenol 4-hydroxylase: coq6.
(6) 2-Methoxy-6-all-trans-polyprenyl-1,4-benzoquinol <=> 5-Methoxy-2-methyl-3-(all-trans-polyprenyl)benzene-1,4-diol. S-Adenosyl-L-methionine + 2-Methoxy-6-all-trans-polyprenyl-1,4-benzoquinol <=> S-Adenosyl-L-homocysteine + 5-Methoxy-2-methyl-3-(all-trans-polyprenyl)benzene-1,4-diol (R09737, EC 2.1.1.201). Catalysed by 2-methoxy-6-polyprenyl-1,4-benzoquinol methylase: coq5 (132827383).
(7) 5-Methoxy-2-methyl-3-(all-trans-polyprenyl)benzene-1,4-diol => 2-Polyprenyl-3-methyl-6-methoxy-1,4-benzoquinone. Reaction R13456. No gene is listed for this step.
(8) 2-Polyprenyl-3-methyl-6-methoxy-1,4-benzoquinone <=> 2-Polyprenyl-3-methyl-5-hydroxy-6-methoxy-1,4-benzoquinone. 2-Polyprenyl-3-methyl-6-methoxy-1,4-benzoquinone + NADH + Oxygen <=> 2-Polyprenyl-3-methyl-5-hydroxy-6-methoxy-1,4-benzoquinone + NAD+ + H2O (R13408, EC 1.14.13.253). Catalysed by 3-demethoxyubiquinone 3-hydroxylase (NADH): coq7 (132825106).
